1776.13 (emmamglass/ProbioticsAndWomensHealth): Selenocompound metabolism
Organism: Mycolicibacterium flavescens
10 reactions and 35 genes.
The model file names no subsystems; reactions are grouped by the subsystem or pathway that their identifiers have in BiGG, VMH, KEGG or MetaCyc, so a group may be only a fragment of its pathway.
Gene identifiers with a prefix, such as bbt:BBta_6984, appear to be sequence matches in KEGG and can belong to other species.

reaction | equation | compartment | EC | gene rule | PMID
ATP:selenate adenylyltransferase | Selenate + ATP ⇌ PPi + Adenylylselenate | cytosol | 2.7.7.4 | bbt:BBta_6984 or mphl:MPHLCCUG_03956 or maqu:Maq22A_c18930 or mphl:MPHLCCUG_03955 or azz:DEW08_13305 or rpe:RPE_1761 or pcay:FRD00_13355 or srt:Srot_2684 or pmob:HG718_01310 or rpt:Rpal_0824 | -
Hydrogen selenide:NADP+ oxidoreductase | Selenite + 3 NADPH + 4 H+ ⇌ 3 H2O + 3 NADP + Selenide | cytosol | 1.8.1.-, 1.8.1.9 | tsm:ASU32_13775 or gom:D7316_02706 or mdr:MDOR_38240 or mdu:MDUV_16140 or nja:NSJP_3239 or sge:DWG14_01212 or mrh:MycrhN_0632 or gbr:Gbro_0798 or myn:MyAD_13165 | -
Selenide,Water Dikinase | Selenide + H2O + ATP ⇌ AMP + Selenophosphate + Phosphate + H+ | cytosol | 2.7.9.3 | saga:M5M_11070 or let:O77CONTIG1_03744 or sulz:C1J03_01175 or salo:EF888_12025 or mvq:MYVA_0950 or mict:FIU95_18300 | -
Selenocysteine synthase | L-Seryl-tRNA(Sec) + Selenophosphate ⇌ L-Selenocysteinyl-tRNA(Sec) + Phosphate + 2 H+ | cytosol | 2.9.1.1 | mgro:FZ046_10450 or mdu:MDUV_35810 | -
methaneselenol:NADP+ oxidoreductase | Methylselenic acid + 2 NADPH + 3 H+ ⇌ Methaneselenol + 2 H2O + 2 NADP | cytosol | 1.8.1.9 | tsm:ASU32_13775 or gom:D7316_02706 or mdr:MDOR_38240 or mdu:MDUV_16140 or nja:NSJP_3239 or sge:DWG14_01212 or mrh:MycrhN_0632 or gbr:Gbro_0798 or myn:MyAD_13165 | -
Se-methyl-L-selenocysteine methaneselenol-lyase (deaminating; pyruvate-forming) | H2O + Se-Methylselenocysteine ⇌ NH3 + Pyruvate + Methaneselenol | cytosol | 4.4.1.16 | mphl:MPHLCCUG_02066 | -
Selenocystathionine L-homocysteine-lyase (deaminating) | Selenocystathionine + H2O ⇌ Selenohomocysteine + NH3 + Pyruvate | cytosol | 4.4.1.8 | tta:Theth_1508 | -
5-methyltetrahydropteroyltri-L-glutamate:L-selenohomocysteine Se-methyltransferase | 5-Methyltetrahydropteroyltri-L-glutamate + Selenohomocysteine ⇌ Tetrahydropteroyltri-L-glutamate + Selenomethionine | cytosol | 2.1.1.13, 2.1.1.14 | meg:DKB62_00195 or mdu:MDUV_09410 or myv:G155_20125 or gry:D7I44_01340 or daa:AKL17_2636 | -
Selenomethionine methanethiol-lyase (deaminating) | Selenomethionine + H2O ⇌ Methaneselenol + NH3 + 2-Oxobutyrate | cytosol | 4.4.1.1, 4.4.1.11 | mphl:MPHLCCUG_02066 | -
O-phosphorylhomoserine phosphate-lyase (adding selenocysteine) | O-Phosphorylhomoserine + Selenocysteine ⇌ Phosphate + Selenocystathionine | cytosol | 2.5.1.48 | mphl:MPHLCCUG_04261 | -

Genes: saga:M5M_11070, let:O77CONTIG1_03744, sulz:C1J03_01175, salo:EF888_12025, mvq:MYVA_0950, mict:FIU95_18300, bbt:BBta_6984, mphl:MPHLCCUG_03956, maqu:Maq22A_c18930, mphl:MPHLCCUG_03955, azz:DEW08_13305, rpe:RPE_1761, pcay:FRD00_13355, srt:Srot_2684, pmob:HG718_01310, rpt:Rpal_0824, tsm:ASU32_13775, gom:D7316_02706, mdr:MDOR_38240, mdu:MDUV_16140, nja:NSJP_3239, sge:DWG14_01212, mrh:MycrhN_0632, gbr:Gbro_0798, myn:MyAD_13165, tta:Theth_1508, meg:DKB62_00195, mdu:MDUV_09410, myv:G155_20125, gry:D7I44_01340, daa:AKL17_2636, mphl:MPHLCCUG_04261, mphl:MPHLCCUG_02066, mgro:FZ046_10450, mdu:MDUV_35810